A KEGG organism pathway
Organism: Sediminibacterium longum (Prokaryotes > Bacteria > Bacteroidota > Sediminibacterium)
Projected from a reference pathway through KEGG orthologs, so not all of it need apply to this organism.
Only part of this genome's gene assignments is listed here.

Reactions
* Xanthosine 5'-phosphate => GMP. ATP + Xanthosine 5'-phosphate + Ammonia <=> AMP + Diphosphate + GMP (R01230, EC 6.3.5.2). Catalysed by GMP synthase (glutamine-hydrolysing): guaA (KACHI17_26530).
* Xanthosine 5'-phosphate => GMP. ATP + Xanthosine 5'-phosphate + L-Glutamine + H2O <=> AMP + Diphosphate + GMP + L-Glutamate (R01231, EC 6.3.5.2). Catalysed by GMP synthase (glutamine-hydrolysing): guaA.
* Hypoxanthine => IMP. IMP + Diphosphate <=> Hypoxanthine + 5-Phospho-alpha-D-ribose 1-diphosphate (R01132, EC 2.4.2.8). Catalysed by hypoxanthine phosphoribosyltransferase: hpt (KACHI17_01340).
* Guanine => GMP. GMP + Diphosphate <=> Guanine + 5-Phospho-alpha-D-ribose 1-diphosphate (R01229, EC 2.4.2.8). Catalysed by hypoxanthine phosphoribosyltransferase: hpt.
* Xanthine => Xanthosine 5'-phosphate. Xanthosine 5'-phosphate + Diphosphate <=> Xanthine + 5-Phospho-alpha-D-ribose 1-diphosphate (R02142, EC 2.4.2.8). Catalysed by hypoxanthine phosphoribosyltransferase: hpt.

Name of this pathway: Nucleotide metabolism - Sediminibacterium longum
KEGG pathway slog01232
Class: Pathway map
